Homologous recombination - Bacillus subtilis subsp. subtilis AG1839
KEGG pathway bsut03440
Organism: Bacillus subtilis subsp. subtilis AG1839 (Prokaryotes > Bacteria > Bacilli > Bacillus)
Derived from the reference map by orthology, which does not show that the pathway is active here.
Class: Genetic Information Processing > Replication and repair

Genes
yorK (BSUB_02192): ssDNA-binding protein [K07462; EC 3.1.-.-]
recJ (BSUB_02946): ssDNA-binding protein [K07462; EC 3.1.-.-]
ssbB (BSUB_03865): single-strand DNA-binding protein [K03111]
ssbA (BSUB_04344): single-strand DNA-binding protein [K03111]
recF (BSUB_00004): recombination protein F [K03629]
recO (BSUB_02704): DNA repair protein RecO [K03584]
recR (BSUB_00027): recombination protein RecR [K06187]
recA (BSUB_01825): recombinase A [K03553]
polA (BSUB_03097): DNA polymerase I [K02335; EC 2.7.7.7]
ruvA (BSUB_02959): Holliday junction DNA helicase RuvA [K03550]
ruvB (BSUB_02958): Holliday junction DNA helicase RuvB [K03551; EC 5.6.2.4]
recG (BSUB_01718): ATP-dependent DNA helicase RecG [K03655; EC 5.6.2.4]
yrrC (BSUB_02932): exonuclease with DNA/RNA helicase motif [K03581; EC 3.1.11.5]
yorL (BSUB_02191): DNA polymerase; phage SPbeta [K02337; EC 2.7.7.7]
dnaE (BSUB_03111): DNA polymerase III DnaE [K02337; EC 2.7.7.7]
polC (BSUB_01790): DNA polymerase III PolC [K03763; EC 2.7.7.7]
dnaN (BSUB_00002): DNA polymerase III subunit beta [K02338; EC 2.7.7.7]
dnaX (BSUB_00025): DNA polymerase III subunits gamma and tau [K02343; EC 2.7.7.7]
holA (BSUB_02733): DNA polymerase III subunit delta [K02340; EC 2.7.7.7]
holB (BSUB_00042): DNA polymerase III subunit delta' [K02341; EC 2.7.7.7]
priA (BSUB_01702): primosome assembly protein PriA [K04066; EC 5.6.2.4]
